One subsystem of 1311573.5 (emmamglass/Bacterial_Pathogens_GENRE_Database), a genome-scale metabolic model of Helicobacter pylori UM032: 48 reactions and 52 genes.
The model file names no subsystems; reactions are grouped by the subsystem or pathway that their identifiers have in BiGG, VMH, KEGG or MetaCyc, so a group may be only a fragment of its pathway.
Identifiers like hpyr:K747_04835 are KEGG genes, often of other species, which seem to stand in for this genome's matching genes.

1. CARBPSYN-RXN, EC 6.3.5.5
   H2CO3 + H2O + 2 ATP + L-Glutamine => Phosphate + Carbamoylphosphate + 2 ADP + L-Glutamate + 2 H+  (cytosol)
   Genes: haxi:HAALTHF_04080n or hpyr:K747_04835 or hpyr:K747_06330

2. ASPCARBTRANS-RXN, EC 2.1.3.2
   L-Aspartate + Carbamoylphosphate => Phosphate + H+ + N-Carbamoyl-L-aspartate  (cytosol)
   Genes: hpyr:K747_10495

3. Dihydroorotase, EC 3.5.2.3
   N-Carbamoyl-L-aspartate + H+ <=> S-Dihydroorotate + H2O  (cytosol)
   Genes: hpyr:K747_06980 or hpyr:K747_10015

4. (S)-dihydroorotate:quinone oxidoreductase, EC 1.3.5.2
   Chinone + S-Dihydroorotate <=> Quinol + Orotate  (cytosol)
   Genes: hpyr:K747_10885

5. OPRT, EC 2.4.2.10
   Orotidylic acid + PPi + H+ <=> Orotate + PRPP  (cytosol)
   Genes: hpyr:K747_04730

6. Deoxycytidine Triphosphate:Dna Deoxynucleotidyltransferase (Dna-Directed), EC 2.7.7.7
   PPi => dCTP  (cytosol)
   Genes: hpyr:K747_10835 or hpya:HPAKL117_05830 or rub:GBA63_16850 or sta:STHERM_c22350 or hpyr:K747_03395 or rgn:RGna_12450 or hpyr:K747_03890 or got:AXE85_05415 or ncn:BZZ01_21415 or hpyr:K747_03835 or hpyr:K747_04785 or hpyr:K747_07785 or hpyr:K747_06560

7. Dctp Deaminase, EC 3.5.4.13
   dCTP + H2O + H+ <=> NH3 + dUTP  (cytosol)
   Genes: hpyk:HPAKL86_05510

8. Dutp Pyrophosphatase, EC 3.6.1.19, 3.6.1.23
   dUTP + H2O => dUMP + PPi + 2 H+  (cytosol)
   Genes: hpyr:K747_11110 or hhm:BN341_17700

9. 5,10-Methylenetetrahydrofolate,Nadph:Dump C-Methyltransferase, EC 2.1.1.148
   FADH2 + 5-10-Methylenetetrahydrofolate + dUMP <=> FAD + dTMP + Tetrahydrofolate  (cytosol)
   Genes: hpyr:K747_03525

10. 5'-nucleotidase (dTMP), EC 3.1.3.35, 3.1.3.5
   H2O + dTMP => Thymidine + Phosphate  (cytosol)
   Genes: hpyr:K747_06275 or tnr:Thena_1171 or hsd:SD1D_2073

11. Thymidylate Kinase, EC 2.7.4.12, 2.7.4.13, 2.7.4.9
   ATP + H+ + dTMP <=> dTDP + ADP  (cytosol)
   Genes: hpyr:K747_03815

12. Dtdp Phosphotransferase, EC 2.7.4.6
   ATP + dTDP <=> ADP + TTP  (cytosol)
   Genes: hpy:HP0198

13. 5'-Nucleotidase (Dump), EC 3.1.3.5
   H2O + dUMP => Phosphate + Deoxyuridine  (cytosol)
   Genes: hpyr:K747_06275 or tnr:Thena_1171 or hsd:SD1D_2073

14. Deoxycytidine aminohydrolase, EC 3.5.4.14, 3.5.4.5
   Deoxycytidine + H2O + H+ <=> Deoxyuridine + NH3  (cytosol)
   Genes: dau:Daud_2046

15. deoxyuridine:orthophosphate 2-deoxy-D-ribosyltransferase, EC 2.4.2.1, 2.4.2.23, 2.4.2.3
   Phosphate + Deoxyuridine <=> Uracil + deoxyribose-1-phosphate  (cytosol)
   Genes: hpyr:K747_05130 or grl:LPB144_01320

16. ATP:dUMP phosphotransferase, EC 2.7.4.4, 2.7.4.9
   ATP + H+ + dUMP <=> dUDP + ADP  (cytosol)
   Genes: hpyr:K747_03815

17. Dudp Phosphotransferase, EC 2.7.4.6
   ATP + dUDP <=> ADP + dUTP  (cytosol)
   Genes: hpy:HP0198

18. 2'-Deoxyuridine 5'-diphosphate:oxidized-thioredoxin, EC 1.17.4.1
   UDP + trdrd <=> H2O + dUDP + trdox  (cytosol)
   Genes: hpyr:K747_07490 or hhp:HPSH112_05390

19. Thioredoxin Reductase (Nadph), EC 1.6.4.5, 1.8.1.9
   trdox + NADPH + H+ <=> trdrd + NADP  (cytosol)
   Genes: hpyr:K747_05220 or mhad:B586_16720 or hpyr:K747_12065 or tsh:Tsac_0928

20. 2'-Deoxycytidine diphosphate:oxidized-thioredoxin 2'-oxidoreductase, EC 1.17.4.1
   CDP + trdrd <=> H2O + dCDP + trdox  (cytosol)
   Genes: hpyr:K747_07490 or hhp:HPSH112_05390

21. Dcdp Phosphotransferase, EC 2.7.4.6
   dCDP + ATP <=> ADP + dCTP  (cytosol)
   Genes: hpy:HP0198

22. Deoxythymidine Triphosphate:Dna Deoxynucleotidyltransferase (Dna-Directed), EC 2.7.7.7
   PPi => TTP  (cytosol)
   Genes: hpyr:K747_10835 or hpya:HPAKL117_05830 or rub:GBA63_16850 or sta:STHERM_c22350 or hpyr:K747_03395 or rgn:RGna_12450 or hpyr:K747_03890 or got:AXE85_05415 or ncn:BZZ01_21415 or hpyr:K747_03835 or hpyr:K747_04785 or hpyr:K747_07785 or hpyr:K747_06560

23. Polyribonucleotide:Phosphate Uridylyltransferase, EC 2.7.7.8
   Phosphate => UDP  (cytosol)
   Genes: hpyr:K747_04950

24. Polyribonucleotide:Phosphate Cytidylyltransferase, EC 2.7.7.8
   Phosphate => CDP  (cytosol)
   Genes: hpyr:K747_04950

25. ATP:CDP phosphotransferase, EC 2.7.4.6
   ATP + CDP <=> ADP + CTP  (cytosol)
   Genes: hpy:HP0198

26. CTP aminohydrolase, EC 3.5.4.13
   H2O + CTP + H+ <=> NH3 + UTP  (cytosol)
   Genes: hpyk:HPAKL86_05510

27. CTP synthase, EC 6.3.4.2
   UTP + H2O + ATP + L-Glutamine => CTP + ADP + Phosphate + L-Glutamate + 2 H+  (cytosol)
   Genes: hhm:BN341_18130 or hpyr:K747_10410

28. Utp:Ammonia Ligase (Adp-Forming), EC 6.3.4.2
   ATP + NH3 + UTP => ADP + Phosphate + CTP + 2 H+  (cytosol)
   Genes: hhm:BN341_18130 or hpyr:K747_10410

29. ATP:UDP phosphotransferase, EC 2.7.4.6
   ATP + UDP <=> ADP + UTP  (cytosol)
   Genes: hpy:HP0198

30. Beta-ureidopropionase, EC 3.5.1.6
   3-Ureidopropanoate + H2O + 2 H+ => CO2 + NH3 + beta-Alanine  (cytosol)
   Genes: hhe:HH_1352

31. 3-Ureidoisobutyrate amidohydrolase, EC 3.5.1.6
   3-Ureidoisobutyrate + H2O + 2 H+ => L-3-Amino-isobutyrate + CO2 + NH3  (cytosol)
   Genes: hhe:HH_1352

32. 5'-Nucleotidase (Dcmp), EC 3.1.3.-, 3.1.3.5
   dCMP + H2O => Phosphate + Deoxycytidine  (cytosol)
   Genes: hpyr:K747_06275 or tnr:Thena_1171 or hsd:SD1D_2073

33. Cytidine-5'-Monophosphate Phosphohydrolase, EC 3.1.3.5, 3.1.3.91
   H2O + CMP => Phosphate + Cytidine  (cytosol)
   Genes: hpyr:K747_06275 or tnr:Thena_1171

34. Cytidine Deaminase, EC 3.5.4.5
   Cytidine + H2O + H+ <=> Uridine + NH3  (cytosol)
   Genes: dau:Daud_2046

35. ODCase, EC 4.1.1.23
   H+ + Orotidylic acid => CO2 + UMP  (cytosol)
   Genes: hpyr:K747_08530

36. Rxnqt-4150, EC 3.1.3.5
   H2O + UMP => Phosphate + Uridine  (cytosol)
   Genes: hpyr:K747_06275 or tnr:Thena_1171

37. Ump Kinase, EC 2.7.4.14, 2.7.4.22, 2.7.4.4
   ATP + H+ + UMP <=> ADP + UDP  (cytosol)
   Genes: hpf:HPF30_0553

38. 2',3'-Cyclic UMP 3'-nucleotidohydrolase, EC 3.1.4.16
   2',3'-Cyclic UMP + H2O <=> 3'-UMP + H+  (cytosol)
   Genes: hpyr:K747_09195

39. 3'-nucleotidase (3'-UMP), EC 3.1.3.6
   H2O + 3'-UMP => Phosphate + Uridine  (cytosol)
   Genes: hpyr:K747_09195

40. 2',3'-Cyclic CMP 3'-nucleotidohydrolase, EC 3.1.4.16
   2',3'-Cyclic CMP + H2O <=> 3'-CMP + H+  (cytosol)
   Genes: hpyr:K747_09195

41. 3'-nucleotidase (3'-cMP), EC 3.1.3.6
   H2O + 3'-CMP => Phosphate + Cytidine  (cytosol)
   Genes: hpyr:K747_09195

42. UTP:RNA uridylyltransferase, EC 2.7.7.48, 2.7.7.52, 2.7.7.6
   PPi => UTP  (cytosol)
   Genes: heo:C694_03985 or hpyr:K747_04555 or hpyr:K747_05035

43. Ctp:Rna Cytidylyltransferase (Dna-Directed), EC 2.7.7.48, 2.7.7.6
   PPi => CTP  (cytosol)
   Genes: heo:C694_03985 or hpyr:K747_04555 or hpyr:K747_05035

44. Atp:2'-Deoxy-5-Hydroxymethylcytidine-5'-Diphosphate Phosphotransferase, EC 2.7.4.6
   2'-Deoxy-5-hydroxymethylcytidine-5'-diphosphate + ATP <=> 2'-Deoxy-5-hydroxymethylcytidine-5'-triphosphate + ADP  (cytosol)
   Genes: hpy:HP0198

45. 5-Methylcytosine aminohydrolase, EC 3.5.4.1
   5-Methylcytosine + H2O + H+ <=> Thymine + NH3  (cytosol)
   Genes: loki:Lokiarch_40350

46. Cytosine aminohydrolase, EC 3.5.4.1
   Cytosine + H2O + H+ => NH3 + Uracil  (cytosol)
   Genes: loki:Lokiarch_40350

47. 3-Hydroxypropionate:Nadp+ Oxidoreductase, EC 1.1.1.-, 1.1.1.298
   Hydracrylic acid + NADP <=> 3-Oxopropanoate + NADPH + H+  (cytosol)
   Genes: hpyr:K747_05560

48. R09982
   (2Z)-3-aminoprop-2-enoate => (2Z)-3-aminoprop-2-eneperoxoic acid  (cytosol)
   Genes: atn:FM020_07960

Genes: haxi:HAALTHF_04080n, hpyr:K747_04835, hpyr:K747_06330, hpyr:K747_11110, hhm:BN341_17700, hhm:BN341_18130, hpyr:K747_10410, hpyk:HPAKL86_05510, hpyr:K747_10835, hpya:HPAKL117_05830, rub:GBA63_16850, sta:STHERM_c22350, hpyr:K747_03395, rgn:RGna_12450, hpyr:K747_03890, got:AXE85_05415, ncn:BZZ01_21415, hpyr:K747_03835, hpyr:K747_04785, hpyr:K747_07785, hpyr:K747_06560, hpyr:K747_04950, dau:Daud_2046, hpyr:K747_03525, hpyr:K747_05220, mhad:B586_16720, hpyr:K747_12065, tsh:Tsac_0928, hpyr:K747_04730, hhe:HH_1352, hpyr:K747_06275, tnr:Thena_1171, hsd:SD1D_2073, hpyr:K747_06980, hpyr:K747_10015, hpyr:K747_08530, hpyr:K747_09195, heo:C694_03985, hpyr:K747_04555, hpyr:K747_05035, hpyr:K747_03815, hpyr:K747_05130, grl:LPB144_01320, hpy:HP0198, hpyr:K747_10885, loki:Lokiarch_40350, hpyr:K747_07490, hhp:HPSH112_05390, hpyr:K747_05560, hpyr:K747_10495, hpf:HPF30_0553, atn:FM020_07960

Subsystem: Pyrimidine metabolism